One subsystem of SRR9221913.asm1 (Gibbons-Lab/2021_microbiome_course_data), a genome-scale metabolic model of an organism or community that the file does not name: 5 reactions and 6 genes.
The model file names no subsystems; reactions are grouped by the subsystem or pathway that their identifiers have in BiGG, VMH, KEGG or MetaCyc, so a group may be only a fragment of its pathway.

- Chorismate + Ammonium => Anthranilate + H2O + H+ + Pyruvate in the cytosol. Anthranilate synthase 2 (EC 4.1.3.27), encoded by k141_27_24 or k141_27_25 or (k141_27_24 and k141_27_25).
- L-Arogenate + NAD+ => CO2 + H+ + NADH + L-Tyrosine in the cytosol. ARNO, encoded by k141_0_69.
- L-Arogenate => CO2 + H2O + L-Phenylalanine in the cytosol. L-Arogenate hydro-lyase (EC 4.2.1.51, 4.2.1.91), encoded by k141_0_73.
- 3-(4-Hydroxyphenyl)pyruvate + H+ <=> 4-Hydroxyphenylacetaldehyde + CO2 in the cytosol. C4HP, no gene assigned.
- 4-Hydroxyphenylacetate + H+ => CO2 + 4-methylphenol in the cytosol. HPH4CL, encoded by k141_0_26 and k141_0_27.

Subsystem: Phenylalanine, tyrosine and tryptophan biosynthesis